Organism: Homo sapiens
Category: Metabolite Pathway / Metabolic

Description
A triglyceride (TG, triacylglycerol, TAG, or triacylglyceride) is an ester derived from glycerol and three fatty acids. Triglycerides are the main constituents of body fat in humans and other animals, as well as vegetable fat. They are also present in the blood to enable the bidirectional transference of adipose fat and blood glucose from the liver, and are a major component of human skin oils. (Wikipedia) De novo biosynthesis of triglycerides is also known as the phosphatidic acid pathway, and it is mainly associated with the liver and adipose tissue. All membrane-localized enzymes are coloured dark green in the image. First, dihydroxyacetone phosphate (or glycerone phosphate) from glycolysis is used by the cytosolic enzyme glycerol-3-phosphate dehydrogenase [NAD(+)] to synthesize sn-glycerol 3-phosphate. Second, the mitochondrial outer membrane enzyme glycerol-3-phosphate acyltransferase esterifies an acyl-group to the sn-1 position of sn-glycerol 3-phosphate to form 1-acyl-sn-glycerol 3-phosphate (lysophosphatidic acid or LPA). The next three steps are localized to the endoplasmic reticulum membrane. The enzyme 1-acyl-sn-glycerol-3-phosphate acyltransferase converts LPA into phosphatidic acid (1,2-diacyl-sn-glycerol 3-phosphate) by esterifying an acyl-group to the sn-2 position of the glycerol backbone. Next, magnesium-dependent phosphatidate phosphatase catalyzes the conversion of phosphatidic acid into diacylglycerol. Last, the enzyme diacylglycerol O-acyltransferase synthesizes triacylglycerol from diacylglycerol and a fatty acyl-CoA.

Reactions
1. NADH + Dihydroxyacetone phosphate + Hydrogen Ion => NAD + Glycerol 3-phosphate; enzyme: Glycerol-3-phosphate dehydrogenase [NAD(+)], cytoplasmic (GPD1)
2. gamma-Linolenoyl-CoA + Glycerol 3-phosphate => Coenzyme A + LPA(18:3(6Z,9Z,12Z)/0:0); enzyme: Glycerol-3-phosphate acyltransferase 1, mitochondrial (GPAM)
3. LPA(18:3(6Z,9Z,12Z)/0:0) + gamma-Linolenoyl-CoA => Coenzyme A + PA(18:3(6Z,9Z,12Z)/18:3(6Z,9Z,12Z)); enzyme: 1-acyl-sn-glycerol-3-phosphate acyltransferase alpha (AGPAT1)
4. Water + PA(18:3(6Z,9Z,12Z)/18:3(6Z,9Z,12Z)) => DG(18:3(6Z,9Z,12Z)/18:3(6Z,9Z,12Z)/0:0) + Phosphate; enzyme: Phosphatidate phosphatase LPIN1 (LPIN1)
5. DG(18:3(6Z,9Z,12Z)/18:3(6Z,9Z,12Z)/0:0) + Eicosatetraenoyl-CoA => Coenzyme A + TG(18:3(6Z,9Z,12Z)/18:3(6Z,9Z,12Z)/20:4(8Z,11Z,14Z,17Z)); enzyme: Diacylglycerol O-acyltransferase 1 (DGAT1)

Linked pathways
Glycolysis via Dihydroxyacetone phosphate

Proteins
Glycerol-3-phosphate acyltransferase 1, mitochondrial (GPAM, Q9HCL2); Glycerol-3-phosphate dehydrogenase [NAD(+)], cytoplasmic (GPD1, P21695); 1-acyl-sn-glycerol-3-phosphate acyltransferase alpha (AGPAT1, Q99943); Diacylglycerol O-acyltransferase 1 (DGAT1, O75907); Phosphatidate phosphatase LPIN1 (LPIN1, Q14693)

Metabolites
Coenzyme A; DG(18:3(6Z,9Z,12Z)/18:3(6Z,9Z,12Z)/0:0); Dihydroxyacetone phosphate; Eicosatetraenoyl-CoA; Glycerol 3-phosphate; Hydrogen Ion; LPA(18:3(6Z,9Z,12Z)/0:0); NAD; NADH; PA(18:3(6Z,9Z,12Z)/18:3(6Z,9Z,12Z)); Phosphate; TG(18:3(6Z,9Z,12Z)/18:3(6Z,9Z,12Z)/20:4(8Z,11Z,14Z,17Z)); Water; gamma-Linolenoyl-CoA

References
PMID 18238778, PMID 21873652, PMID 16214399, PMID 8944226, PMID 24549054, PMID 7772607, PMID 14702039, PMID 17974005

Pathway: De Novo Triacylglycerol Biosynthesis TG(18:3(6Z,9Z,12Z)/18:3(6Z,9Z,12Z)/20:4(8Z,11Z,14Z,17Z)) (SMP0024607, PW025482)